Gut microbiome atlas model msp_0138: Valine, leucine and isoleucine biosynthesis
Organism: Bifidobacterium pseudocatenulatum (metagenomic species pangenome msp_0138)
13 reactions.
The model file names no subsystems; reactions are grouped by the subsystem or pathway that their identifiers have in BiGG, VMH, KEGG or MetaCyc, so a group may be only a fragment of its pathway.

- NADH + CO2 + 2-Oxobutyrate ⇌ NAD + D-erythro-3-Methylmalate in the cytosol. rxn00735 (EC 1.1.1.85), no gene assigned.
- H2O + Citraconate ⇌ D-erythro-3-Methylmalate in the cytosol. rxn02751, no gene assigned.
- Pyruvate + L-Valine ⇌ L-Alanine + 3-Methyl-2-oxobutanoate in the cytosol. L-Valine:pyruvate aminotransferase (EC 2.6.1.66), no gene assigned.
- H2O + Acetyl-CoA + 3-Methyl-2-oxobutanoate → CoA + H+ + 2-Isopropylmalate in the cytosol. 3-Carboxy-3-hydroxy-4-methylpentanoate 3-methyl-2-oxobutanoate-lyase (EC 2.3.3.13, 4.1.3.12), no gene assigned.
- 2-Isopropylmalate ⇌ H2O + 2-Isopropylmaleate in the cytosol. 2-Isopropylmalate hydro-lyase (EC 4.2.1.33), no gene assigned.
- 3-Isopropylmalate ⇌ H2O + 2-Isopropylmaleate in the cytosol. 3-Isopropylmalate hydro-lyase (EC 4.2.1.33), no gene assigned.
- D-Citramalate ⇌ H2O + Citraconate in the cytosol. (R)-2-Methylmalate hydro-lyase (EC 4.2.1.35), no gene assigned.
- NAD + 3-Isopropylmalate ⇌ NADH + H+ + 2-isopropyl-3-oxosuccinate in the cytosol. 3-Isopropylmalate:NAD+ oxidoreductase (EC 1.1.1.85), no gene assigned.
- NADPH + H+ + 2-Oxo-3-hydroxyisovalerate → NADP + 2,3-Dihydroxy-isovalerate in the cytosol. (R)-2,3-Dihydroxy-3-methylbutanoate:NADP+ oxidoreductase (EC 1.1.1.86), no gene assigned.
- Pyruvate + H+ + 2-Oxobutyrate → CO2 + 2-Aceto-2-hydroxybutanoate in the cytosol. 2-aceto-2-hydroxybutanoate synthase (EC 4.1.3.18), no gene assigned.
- 2-Aceto-2-hydroxybutanoate ⇌ (R)-3-Hydroxy-3-methyl-2-oxopentanoate in the cytosol. (S)-2-Aceto-2-hydroxybutanoate:NADP+ oxidoreductase (isomerizing) (EC 1.1.1.86, 5.4.99.3), no gene assigned.
- NADPH + H+ + (R)-3-Hydroxy-3-methyl-2-oxopentanoate → NADP + 2,3-Dihydroxy-3-methylvalerate in the cytosol. (R)-2,3-Dihydroxy-3-methylpentanoate:NADP+ oxidoreductase (EC 1.1.1.86), no gene assigned.
- 2,3-Dihydroxy-3-methylvalerate → H2O + 3MOP in the cytosol. (R)-2,3-Dihydroxy-3-methylpentanoate hydro-lyase (EC 4.2.1.9), no gene assigned.